# Metabolic pathways - Francisella halioticida (part 5 of 5)
KEGG pathway fha01100
Organism: Francisella halioticida (Prokaryotes > Bacteria > other Gammaproteobacteria > Francisella)
Genes are placed on KEGG's reference pathway by orthology. The organism may not use every step.

[Further reactions]
  Hydroxyproline <=> L-1-Pyrroline-3-hydroxy-5-carboxylate. Hydroxyproline + NAD+ <=> L-1-Pyrroline-3-hydroxy-5-carboxylate + NADH + H+ (R03291, EC 1.5.1.2). Catalysed by pyrroline-5-carboxylate reductase: CDV26_09335.
  Hydroxyproline <=> L-1-Pyrroline-3-hydroxy-5-carboxylate. Hydroxyproline + NADP+ <=> L-1-Pyrroline-3-hydroxy-5-carboxylate + NADPH + H+ (R03293, EC 1.5.1.2). Catalysed by pyrroline-5-carboxylate reductase: CDV26_09335.
  alpha-D-Ribose 1-phosphate <=> D-Ribose 5-phosphate (R01057, EC 5.4.2.2, 5.4.2.7). Catalysed by phosphoglucomutase: CDV26_08535; phosphopentomutase: CDV26_10485.
  UMP <=> Uracil. UMP + Diphosphate <=> Uracil + 5-Phospho-alpha-D-ribose 1-diphosphate (R00966, EC 2.4.2.9). Catalysed by uracil phosphoribosyltransferase: CDV26_05620.
  UMP <=> Uridine. UTP + Uridine <=> UDP + UMP (R00967). Catalysed by uridine kinase: CDV26_06585.
  UMP <=> Uridine. GTP + Uridine <=> GDP + UMP (R00968, EC 2.7.1.48). Catalysed by uridine kinase: CDV26_06585.
  UMP <=> Uridine. ITP + Uridine <=> IDP + UMP (R00970). Catalysed by uridine kinase: CDV26_06585.
  UMP <=> Uridine. dGTP + Uridine <=> dGDP + UMP (R01880). Catalysed by uridine kinase: CDV26_06585.
  UMP <=> Uridine. dTTP + Uridine <=> dTDP + UMP (R02097). Catalysed by uridine kinase: CDV26_06585.
  UMP <=> Uridine. dCTP + Uridine <=> dCDP + UMP (R02327). Catalysed by uridine kinase: CDV26_06585.
  UMP <=> Uridine. dUTP + Uridine <=> dUDP + UMP (R02332). Catalysed by uridine kinase: CDV26_06585.
  Riboflavin <=> FMN. FMN + H2O <=> Riboflavin + Orthophosphate (R00548, EC 3.1.3.2). Catalysed by acid phosphatase (class A): CDV26_05205.
  Thiamin diphosphate <=> Thiamin monophosphate. Thiamin diphosphate + H2O <=> Thiamin monophosphate + Orthophosphate (R00615, EC 3.6.1.-). Catalysed by ribosome biogenesis GTPase / thiamine phosphate phosphatase: rsgA.
  Thiamin diphosphate <=> Thiamin triphosphate. Thiamin diphosphate + ADP <=> Thiamin triphosphate + AMP (R11319, EC 2.7.4.3). Catalysed by adenylate kinase: CDV26_05005.
  Inositol 1-phosphate <=> myo-Inositol. Inositol 1-phosphate + H2O <=> myo-Inositol + Orthophosphate (R01185, EC 3.1.3.25). Catalysed by myo-inositol-1(or 4)-monophosphatase: CDV26_05505.
  Menaquinone <=> Menaquinol. Menaquinone + H+ + NADH <=> Menaquinol + NAD+ (R02964, EC 1.6.5.2). Catalysed by NAD(P)H dehydrogenase (quinone): CDV26_01740.
  2-Polyprenyl-6-methoxyphenol <=> 2-Polyprenyl-6-methoxy-1,4-benzoquinone. 2-Polyprenyl-6-methoxyphenol + Oxygen <=> 2-Polyprenyl-6-methoxy-1,4-benzoquinone + H2O (R08773, EC 1.14.13.-). Catalysed by 2-octaprenyl-6-methoxyphenol hydroxylase: CDV26_05195.
  2-Polyprenyl-6-methoxy-1,4-benzoquinone <=> 2-Polyprenyl-3-methyl-6-methoxy-1,4-benzoquinone. 2-Polyprenyl-6-methoxy-1,4-benzoquinone + S-Adenosyl-L-methionine <=> 2-Polyprenyl-3-methyl-6-methoxy-1,4-benzoquinone + S-Adenosyl-L-homocysteine (R08774). Catalysed by demethylmenaquinone methyltransferase / 2-methoxy-6-polyprenyl-1,4-benzoquinol methylase: CDV26_09505.
  2-Polyprenyl-3-methyl-6-methoxy-1,4-benzoquinone <=> 2-Polyprenyl-3-methyl-5-hydroxy-6-methoxy-1,4-benzoquinone. 2-Polyprenyl-3-methyl-6-methoxy-1,4-benzoquinone + Reduced acceptor + Oxygen <=> 2-Polyprenyl-3-methyl-5-hydroxy-6-methoxy-1,4-benzoquinone + Acceptor + H2O (R08775, EC 1.14.13.-). Catalysed by 3-demethoxyubiquinol 3-hydroxylase: CDV26_07855.
  Links Ubiquinol and Ubiquinone. 2 Ubiquinol + Oxygen + 4 H+ <=> 2 Ubiquinone + 2 H2O + 4 H+ (R11325, EC 7.1.1.7). Catalysed by cytochrome bd ubiquinol oxidase subunit I: CDV26_10225, CDV26_10615; cytochrome bd ubiquinol oxidase subunit II: cydB (CDV26_10230).
  Links Ubiquinol and Ubiquinone. 2 Ubiquinol + Oxygen + 8 H+ <=> 2 Ubiquinone + 2 H2O + 8 H+ (R11335, EC 7.1.1.3). Catalysed by cytochrome o ubiquinol oxidase subunit II: cyoA (CDV26_10215); cytochrome o ubiquinol oxidase subunit I: cyoB (CDV26_10210).
  meso-2,6-Diaminoheptanedioate <=> UDP-N-acetylmuramoyl-L-alanyl-gamma-D-glutamyl-meso-2,6-diaminopimelate. ATP + UDP-N-acetylmuramoyl-L-alanyl-D-glutamate + meso-2,6-Diaminoheptanedioate <=> ADP + Orthophosphate + UDP-N-acetylmuramoyl-L-alanyl-gamma-D-glutamyl-meso-2,6-diaminopimelate (R02788, EC 6.3.2.13). Catalysed by UDP-N-acetylmuramoyl-L-alanyl-D-glutamate--2,6-diaminopimelate ligase: CDV26_08490.
  UDP-N-acetylmuramoyl-L-alanyl-gamma-D-glutamyl-meso-2,6-diaminopimelate <=> UDP-N-acetylmuramoyl-L-alanyl-D-glutamyl-6-carboxy-L-lysyl-D-alanyl-D-alanine. ATP + UDP-N-acetylmuramoyl-L-alanyl-gamma-D-glutamyl-meso-2,6-diaminopimelate + D-Alanyl-D-alanine <=> ADP + Orthophosphate + UDP-N-acetylmuramoyl-L-alanyl-D-glutamyl-6-carboxy-L-lysyl-D-alanyl-D-alanine (R04617, EC 6.3.2.10). Catalysed by UDP-N-acetylmuramoyl-tripeptide--D-alanyl-D-alanine ligase: CDV26_08480.
  UDP-N-acetylmuramoyl-L-alanyl-D-glutamyl-6-carboxy-L-lysyl-D-alanyl-D-alanine <=> Undecaprenyl-diphospho-N-acetylmuramoyl-L-alanyl-D-glutamyl-meso-2,6-diaminopimeloyl-D-alanyl-D-alanine. UDP-N-acetylmuramoyl-L-alanyl-D-glutamyl-6-carboxy-L-lysyl-D-alanyl-D-alanine + di-trans,poly-cis-Undecaprenyl phosphate <=> UMP + Undecaprenyl-diphospho-N-acetylmuramoyl-L-alanyl-D-glutamyl-meso-2,6-diaminopimeloyl-D-alanyl-D-alanine (R05630, EC 2.7.8.13). Catalysed by phospho-N-acetylmuramoyl-pentapeptide-transferase: CDV26_08380.
  Undecaprenyl-diphospho-N-acetylmuramoyl-L-alanyl-D-glutamyl-meso-2,6-diaminopimeloyl-D-alanyl-D-alanine <=> Undecaprenyl-diphospho-N-acetylmuramoyl-(N-acetylglucosamine)-L-alanyl-D-glutamyl-meso-2,6-diaminopimeloyl-D-alanyl-D-alanine. Undecaprenyl-diphospho-N-acetylmuramoyl-L-alanyl-D-glutamyl-meso-2,6-diaminopimeloyl-D-alanyl-D-alanine + UDP-N-acetyl-alpha-D-glucosamine <=> Undecaprenyl-diphospho-N-acetylmuramoyl-(N-acetylglucosamine)-L-alanyl-D-glutamyl-meso-2,6-diaminopimeloyl-D-alanyl-D-alanine + UDP (R05032, EC 2.4.1.227). Catalysed by UDP-N-acetylglucosamine--N-acetylmuramyl-(pentapeptide) pyrophosphoryl-undecaprenol N-acetylglucosamine transferase: murG (CDV26_03870).
  2,5-Dioxopentanoate <=> 2-Oxoglutarate. 2,5-Dioxopentanoate + NAD+ + H2O <=> 2-Oxoglutarate + NADH + H+ (R11768, EC 1.2.1.-). Catalysed by alpha-ketoglutaric semialdehyde dehydrogenase: CDV26_01645.
  3-Hydroxyanthranilate <=> Cinnavalininate. 2 3-Hydroxyanthranilate + 4 Oxygen <=> Cinnavalininate + 2 Superoxide + 2 Hydrogen peroxide + 2 H+ (R02670, EC 1.11.1.21). Catalysed by catalase-peroxidase: katG.
  Nicotinate D-ribonucleotide <=> Nicotinate. Nicotinate D-ribonucleotide + Diphosphate + ADP + Orthophosphate <=> Nicotinate + 5-Phospho-alpha-D-ribose 1-diphosphate + ATP + H2O + H+ (R01724, EC 6.3.4.21). Catalysed by nicotinate phosphoribosyltransferase: CDV26_03210.
  Nicotinate D-ribonucleoside <=> Nicotinate. Nicotinate D-ribonucleoside + Orthophosphate <=> Nicotinate + alpha-D-Ribose 1-phosphate + H+ (R02295, EC 2.4.2.1). Catalysed by purine-nucleoside phosphorylase: deoD.
  NAD+ <=> NADP+. ATP + NAD+ <=> ADP + NADP+ (R00104, EC 2.7.1.23). Catalysed by NAD+ kinase: CDV26_08245.
  NAD+ <=> NADP+. NADPH + NAD+ <=> NADP+ + NADH (R00112, EC 1.6.1.1). Catalysed by NAD(P) transhydrogenase: CDV26_06820.
  dGDP <=> dGTP. dGTP + Pyruvate <=> dGDP + Phosphoenolpyruvate (R01858, EC 2.7.1.40). Catalysed by pyruvate kinase: pyk.
  dGDP <=> dGMP. ATP + dGMP <=> ADP + dGDP (R02090, EC 2.7.4.8). Catalysed by guanylate kinase: CDV26_04595.
  dCDP <=> dCMP. ATP + dCMP <=> ADP + dCDP (R01665, EC 2.7.4.25). Catalysed by CMP/dCMP kinase: CDV26_04900.
  L-Alanine <=> D-Alanine (R00401, EC 5.1.1.1). Catalysed by alanine racemase: alr (CDV26_03560).
  Indole <=> L-Tryptophan. L-Serine + Indole <=> L-Tryptophan + H2O (R00674, EC 4.2.1.20). Catalysed by tryptophan synthase alpha chain: CDV26_00235; tryptophan synthase beta chain: trpB.
  Pyridoxamine phosphate <=> Pyridoxamine. ATP + Pyridoxamine <=> ADP + Pyridoxamine phosphate (R02493, EC 2.7.1.35). Catalysed by pyridoxine kinase: CDV26_10180.
  Thymidine <=> dTMP. ATP + Thymidine <=> ADP + dTMP (R01567, EC 2.7.1.21). Catalysed by thymidine kinase: CDV26_07495.
  7,8-Diaminononanoate <=> 8-Amino-7-(carboxyamino)nonanoate. 7,8-Diaminononanoate + CO2 <=> 8-Amino-7-(carboxyamino)nonanoate (R12933, EC 6.3.3.3). Catalysed by dethiobiotin synthetase: bioD.
  3-Hydroxypimeloyl-CoA <=> 3-Oxopimeloyl-CoA. 3-Hydroxypimeloyl-CoA + NAD+ <=> 3-Oxopimeloyl-CoA + NADH + H+ (R05305, EC 1.1.1.35). Catalysed by 3-hydroxyacyl-CoA dehydrogenase: CDV26_09205.
  3-Oxopimeloyl-CoA <=> Glutaryl-CoA. 3-Oxopimeloyl-CoA + CoA <=> Glutaryl-CoA + Acetyl-CoA (R05586, EC 2.3.1.16). Catalysed by acetyl-CoA acyltransferase: CDV26_09210.
  Biotin <=> Biotinyl-5'-AMP. ATP + Biotin <=> Diphosphate + Biotinyl-5'-AMP (R01074, EC 6.3.4.15). Catalysed by BirA family transcriptional regulator, biotin operon repressor / biotin---[acetyl-CoA-carboxylase] ligase: CDV26_04210, CDV26_07700.
  Biotinyl-5'-AMP <=> Holo-[carboxylase]. Biotinyl-5'-AMP + Apo-[carboxylase] <=> AMP + Holo-[carboxylase] (R05145, EC 6.3.4.15). Catalysed by BirA family transcriptional regulator, biotin operon repressor / biotin---[acetyl-CoA-carboxylase] ligase: CDV26_04210, CDV26_07700.
  HCO3- <=> CO2. HCO3- + H+ <=> CO2 + H2O (R10092, EC 4.2.1.1). Catalysed by carbonic anhydrase: CDV26_07210; carbonic anhydrase: CDV26_05915.
  Maltose <=> D-Glucose. Amylose + n D-Glucose <=> n Maltose (R05196, EC 2.4.1.25). Catalysed by 4-alpha-glucanotransferase: malQ.
  Tetrahydrobiopterin <=> 7,8-Dihydrobiopterin. Tetrahydrobiopterin + NADP+ <=> 7,8-Dihydrobiopterin + NADPH + H+ (R11765, EC 1.5.1.3). Catalysed by dihydrofolate reductase: CDV26_02205.
  L-Ornithine <=> L-Proline. L-Ornithine <=> L-Proline + Ammonia (R00671, EC 4.3.1.12). Catalysed by ornithine cyclodeaminase: CDV26_09240.
  L-2,4-Diaminobutanoate <=> 1,3-Diaminopropane. L-2,4-Diaminobutanoate <=> 1,3-Diaminopropane + CO2 (R07650, EC 4.1.1.86). Catalysed by L-2,4-diaminobutyrate decarboxylase: CDV26_11035.
  S-(Hydroxymethyl)glutathione <=> S-Formylglutathione. S-(Hydroxymethyl)glutathione + NAD+ <=> S-Formylglutathione + NADH + H+ (R06983, EC 1.1.1.284). Catalysed by S-(hydroxymethyl)glutathione dehydrogenase / alcohol dehydrogenase: CDV26_09765.
  Molybdoenzyme molybdenum cofactor <=> Guanylyl molybdenum cofactor. Molybdoenzyme molybdenum cofactor + GTP <=> Guanylyl molybdenum cofactor + Diphosphate (R11581, EC 2.7.7.77). Catalysed by molybdenum cofactor guanylyltransferase: CDV26_01150.
  5-Oxoproline <=> L-Glutamate. ATP + 5-Oxoproline + 2 H2O <=> ADP + Orthophosphate + L-Glutamate (R00251, EC 3.5.2.9). Catalysed by 5-oxoprolinase (ATP-hydrolysing) subunit B: CDV26_00820.
  Propanoate <=> Propanoyl-CoA. ATP + Propanoate + CoA <=> AMP + Diphosphate + Propanoyl-CoA (R00925, EC 6.2.1.1). Catalysed by acetyl-CoA synthetase: acs.
  Propanoate <=> Propanoyl phosphate. ATP + Propanoate <=> ADP + Propanoyl phosphate (R01353, EC 2.7.2.1). Catalysed by acetate kinase: CDV26_00970.
  myo-Inositol 4-phosphate <=> myo-Inositol. myo-Inositol 4-phosphate + H2O <=> myo-Inositol + Orthophosphate (R01186, EC 3.1.3.25). Catalysed by myo-inositol-1(or 4)-monophosphatase: CDV26_05505.
  3,4-Dihydroxymandelaldehyde <=> 3,4-Dihydroxyphenylethyleneglycol. 3,4-Dihydroxyphenylethyleneglycol + NAD+ <=> 3,4-Dihydroxymandelaldehyde + NADH + H+ (R04880, EC 1.1.1.1). Catalysed by S-(hydroxymethyl)glutathione dehydrogenase / alcohol dehydrogenase: CDV26_09765.
  L-Glutamate 5-semialdehyde <=> L-Glutamate. L-Glutamate 5-semialdehyde + NAD+ + H2O <=> L-Glutamate + NADH + H+ (R00245, EC 1.2.1.88). Catalysed by RHH-type transcriptional regulator, proline utilization regulon repressor / proline dehydrogenase / delta 1-pyrroline-5-carboxylate dehydrogenase: CDV26_06770.
  sn-Glycerol 3-phosphate <=> Glycerone phosphate. sn-Glycerol 3-phosphate + NAD+ <=> Glycerone phosphate + NADH + H+ (R00842, EC 1.1.1.94). Catalysed by glycerol-3-phosphate dehydrogenase (NAD(P)+): CDV26_09825.
  sn-Glycerol 3-phosphate <=> Glycerone phosphate. sn-Glycerol 3-phosphate + NADP+ <=> Glycerone phosphate + NADPH + H+ (R00844, EC 1.1.1.94). Catalysed by glycerol-3-phosphate dehydrogenase (NAD(P)+): CDV26_09825.
  sn-Glycerol 3-phosphate <=> Glycerol. ATP + Glycerol <=> ADP + sn-Glycerol 3-phosphate (R00847, EC 2.7.1.30). Catalysed by glycerol kinase: glpK (CDV26_01235).
  sn-Glycerol 3-phosphate <=> Glycerone phosphate. sn-Glycerol 3-phosphate + FAD <=> Glycerone phosphate + FADH2 (R00848, EC 1.1.5.3). Catalysed by glycerol-3-phosphate dehydrogenase: CDV26_01240.
  sn-Glycerol 3-phosphate <=> 1-Acyl-sn-glycerol 3-phosphate. Acyl phosphate + sn-Glycerol 3-phosphate <=> 1-Acyl-sn-glycerol 3-phosphate + Orthophosphate (R12241, EC 2.3.1.275). Catalysed by acyl phosphate:glycerol-3-phosphate acyltransferase: plsY (CDV26_07295).
  N-Acetyl-D-glucosamine 6-phosphate <=> D-Glucosamine 6-phosphate. N-Acetyl-D-glucosamine 6-phosphate + H2O <=> D-Glucosamine 6-phosphate + Acetate (R02059, EC 3.5.1.25). Catalysed by N-acetylglucosamine-6-phosphate deacetylase: nagA (CDV26_04970).
  N-Acetyl-D-glucosamine 6-phosphate <=> N-Acetyl-D-mannosamine 6-phosphate (R02087, EC 5.1.3.9). Catalysed by N-acylglucosamine-6-phosphate 2-epimerase: CDV26_05730.
  N-Acetyl-D-glucosamine 6-phosphate <=> N-Acetylmuramic acid 6-phosphate. (R)-Lactate + N-Acetyl-D-glucosamine 6-phosphate <=> N-Acetylmuramic acid 6-phosphate + H2O (R08555, EC 4.2.1.126). Catalysed by N-acetylmuramic acid 6-phosphate etherase: murQ (CDV26_02905).
  CDP-diacylglycerol <=> Phosphatidylglycerophosphate. CDP-diacylglycerol + sn-Glycerol 3-phosphate <=> CMP + Phosphatidylglycerophosphate (R01801, EC 2.7.8.5). Catalysed by CDP-diacylglycerol---glycerol-3-phosphate 3-phosphatidyltransferase: pgsA (CDV26_02250).
  Cardiolipin <=> Phosphatidylglycerol. 2 Phosphatidylglycerol <=> Cardiolipin + Glycerol (R07390, EC 2.7.8.-). Catalysed by cardiolipin synthase A/B: cls (CDV26_07345).
  D-Glucose 6-phosphate <=> D-Glucose. ATP + D-Glucose <=> ADP + D-Glucose 6-phosphate (R00299, EC 2.7.1.2). Catalysed by glucokinase: glk; glucokinase: CDV26_07705, CDV26_08865, CDV26_08870.
  D-Glucose 6-phosphate <=> D-Fructose 6-phosphate (R00771, EC 5.3.1.9). Catalysed by glucose-6-phosphate isomerase: CDV26_06100.
  Glutathione <=> Cys-Gly. Glutathione + H2O <=> Cys-Gly + L-Glutamate (R00494, EC 3.4.19.13). Catalysed by gamma-glutamyltranspeptidase / glutathione hydrolase: ggt (CDV26_04180).
  Cys-Gly <=> Glycine + L-Cysteine. Cys-Gly + H2O <=> L-Cysteine + Glycine (R00899, EC 3.4.11.1, 3.4.11.2). Catalysed by leucyl aminopeptidase: CDV26_04730, CDV26_05160; aminopeptidase N: CDV26_11670.
  Glutathione <=> (5-L-Glutamyl)-L-amino acid. Glutathione + L-Amino acid <=> Cys-Gly + (5-L-Glutamyl)-L-amino acid (R01262, EC 2.3.2.2). Catalysed by gamma-glutamyltranspeptidase / glutathione hydrolase: ggt.
  Glutathione <=> R-S-Glutathione. RX + Glutathione <=> Halide + R-S-Glutathione (R03522, EC 2.5.1.18). Catalysed by glutathione S-transferase: CDV26_08905.
  R-S-Glutathione <=> R-S-Cysteinylglycine. R-S-Glutathione + H2O <=> R-S-Cysteinylglycine + L-Glutamate (R03916, EC 2.3.2.2). Catalysed by gamma-glutamyltranspeptidase / glutathione hydrolase: ggt.
  R-S-Cysteinylglycine <=> S-Substituted L-cysteine. R-S-Cysteinylglycine + H2O <=> S-Substituted L-cysteine + Glycine (R04951, EC 3.4.11.1, 3.4.11.2). Catalysed by leucyl aminopeptidase: CDV26_04730, CDV26_05160; aminopeptidase N: CDV26_11670.
  Glutathione disulfide <=> Glutathione. 2 Glutathione + NADP+ <=> Glutathione disulfide + NADPH + H+ (R00115, EC 1.8.1.7). Catalysed by glutathione reductase (NADPH): CDV26_05920.
  Glutathione <=> 5-Oxoproline + Cys-Gly. Glutathione <=> Cys-Gly + 5-Oxoproline (R11861, EC 4.3.2.7). Catalysed by glutathione-specific gamma-glutamylcyclotransferase: CDV26_02570, CDV26_02585.
  Glutathione disulfide <=> Glutathione. Hydrogen peroxide + 2 Glutathione <=> Glutathione disulfide + 2 H2O (R00274, EC 1.11.1.9). Catalysed by glutathione peroxidase: CDV26_04620.
  L-Fucose <=> L-Fucono-1,5-lactone. L-Fucose + NAD+ <=> L-Fucono-1,5-lactone + NADH + H+ (R08926, EC 1.1.1.122). Catalysed by D-threo-aldose 1-dehydrogenase: CDV26_10555.
  L-Fucono-1,5-lactone <=> L-Fuconate. L-Fucono-1,5-lactone + H2O <=> L-Fuconate (R10689, EC 3.1.1.120). Catalysed by L-fucono-1,5-lactonase: CDV26_10550.
  Peptide <=> L-Proline. Peptide + H2O <=> L-Proline + Peptide (R00135, EC 3.4.11.5). Catalysed by proline iminopeptidase: pip (CDV26_11195).
  4-Hydroxy-2-oxoglutarate <=> Glyoxylate. 4-Hydroxy-2-oxoglutarate <=> Pyruvate + Glyoxylate (R00470, EC 4.1.3.42). Catalysed by 2-dehydro-3-deoxyphosphogluconate aldolase / (4S)-4-hydroxy-2-oxoglutarate aldolase: CDV26_05305.
  L-Asparagine <=> L-Aspartate. L-Asparagine + H2O <=> L-Aspartate + Ammonia (R00485, EC 3.5.1.1). Catalysed by L-asparaginase: CDV26_07215; L-asparaginase / beta-aspartyl-peptidase: CDV26_03790.
  L-Asparagine <=> L-Aspartate. ATP + L-Aspartate + L-Glutamine + H2O <=> AMP + Diphosphate + L-Asparagine + L-Glutamate (R00578, EC 6.3.5.4). Catalysed by asparagine synthase (glutamine-hydrolysing): asnB (CDV26_02655).
  ITP <=> IMP. ITP + H2O <=> IMP + Diphosphate (R00720, EC 3.6.1.66). Catalysed by XTP/dITP diphosphohydrolase: rdgB.
  ITP <=> IDP. ATP + IDP <=> ADP + ITP (R00722, EC 2.7.4.6). Catalysed by nucleoside-diphosphate kinase: CDV26_02515.
  Ethanol <=> Acetaldehyde. Ethanol + NAD+ <=> Acetaldehyde + NADH + H+ (R00754, EC 1.1.1.1). Catalysed by S-(hydroxymethyl)glutathione dehydrogenase / alcohol dehydrogenase: CDV26_09765.
  2-Oxosuccinamate <=> Oxaloacetate. 2-Oxosuccinamate + H2O <=> Oxaloacetate + Ammonia (R00348, EC 3.5.1.3). Catalysed by omega-amidase: CDV26_06555.
  Acyl-[acyl-carrier protein] <=> trans-2,3-Dehydroacyl-[acyl-carrier protein]. Acyl-[acyl-carrier protein] + NADP+ <=> trans-2,3-Dehydroacyl-[acyl-carrier protein] + NADPH + H+ (R01404, EC 1.3.1.10). Catalysed by enoyl-[acyl-carrier protein] reductase I: CDV26_03700.
  (R)-S-Lactoylglutathione <=> (R)-Lactate. (R)-S-Lactoylglutathione + H2O <=> Glutathione + (R)-Lactate (R01736, EC 3.1.2.6). Catalysed by hydroxyacylglutathione hydrolase: CDV26_06480.
  Nicotinamide-beta-riboside <=> Nicotinamide. Nicotinamide-beta-riboside + Orthophosphate <=> Nicotinamide + alpha-D-Ribose 1-phosphate (R02294, EC 2.4.2.1). Catalysed by purine-nucleoside phosphorylase: deoD.
  Nicotinamide D-ribonucleotide <=> NAD+. ATP + Nicotinamide D-ribonucleotide <=> Diphosphate + NAD+ (R00137, EC 2.7.7.1). Catalysed by bifunctional NMN adenylyltransferase/nudix hydrolase: CDV26_08755.
  Nicotinamide D-ribonucleotide <=> Nicotinamide. Nicotinamide D-ribonucleotide + Diphosphate <=> Nicotinamide + 5-Phospho-alpha-D-ribose 1-diphosphate (R01271, EC 2.4.2.12). Catalysed by nicotinamide phosphoribosyltransferase: CDV26_09230.
  Deoxycytidine <=> Deoxyuridine. Deoxycytidine + H2O <=> Deoxyuridine + Ammonia (R02485, EC 3.5.4.5). Catalysed by cytidine deaminase: cdd.
  Deoxyuridine <=> dUMP. ATP + Deoxyuridine <=> ADP + dUMP (R02099, EC 2.7.1.21). Catalysed by thymidine kinase: CDV26_07495.
  Deoxyuridine <=> Uracil. Deoxyuridine + Orthophosphate <=> Uracil + 2-Deoxy-D-ribose 1-phosphate (R02484, EC 2.4.2.3, 2.4.2.1). Catalysed by uridine phosphorylase: CDV26_02230; purine-nucleoside phosphorylase: deoD.
  (R)-S-Lactoylglutathione <=> Methylglyoxal. (R)-S-Lactoylglutathione <=> Glutathione + Methylglyoxal (R02530, EC 4.4.1.5). Catalysed by lactoylglutathione lyase: CDV26_02085, gloA (CDV26_05235), CDV26_05810.
  beta-D-Fructose 6-phosphate <=> alpha-D-Glucose 6-phosphate. alpha-D-Glucose 6-phosphate <=> beta-D-Fructose 6-phosphate (R02740, EC 5.3.1.9). Catalysed by glucose-6-phosphate isomerase: CDV26_06100.
  2-Deoxy-D-ribose 1-phosphate <=> 2-Deoxy-D-ribose 5-phosphate (R02749, EC 5.4.2.7). Catalysed by phosphopentomutase: CDV26_10485.
  2-Deoxy-D-ribose 5-phosphate <=> D-Glyceraldehyde 3-phosphate. 2-Deoxy-D-ribose 5-phosphate <=> D-Glyceraldehyde 3-phosphate + Acetaldehyde (R01066, EC 4.1.2.4). Catalysed by deoxyribose-phosphate aldolase: deoC (CDV26_10480).
  3-Oxoacyl-[acyl-carrier protein] <=> (3R)-3-Hydroxyacyl-[acyl-carrier protein]. (3R)-3-Hydroxyacyl-[acyl-carrier protein] + NADP+ <=> 3-Oxoacyl-[acyl-carrier protein] + NADPH + H+ (R02767, EC 1.1.1.100). Catalysed by 3-oxoacyl-[acyl-carrier protein] reductase: fabG, CDV26_05900, CDV26_11285.
  (3R)-3-Hydroxyacyl-[acyl-carrier protein] <=> trans-2,3-Dehydroacyl-[acyl-carrier protein]. (3R)-3-Hydroxyacyl-[acyl-carrier protein] <=> trans-2,3-Dehydroacyl-[acyl-carrier protein] + H2O (R10208, EC 4.2.1.59). Catalysed by 3-hydroxyacyl-[acyl-carrier-protein] dehydratase: fabZ.
  UDP-N-acetylmuramoyl-L-alanine <=> UDP-N-acetylmuramoyl-L-alanyl-D-glutamate. ATP + UDP-N-acetylmuramoyl-L-alanine + D-Glutamate <=> ADP + Orthophosphate + UDP-N-acetylmuramoyl-L-alanyl-D-glutamate (R02783, EC 6.3.2.9). Catalysed by UDP-N-acetylmuramoylalanine--D-glutamate ligase: murD (CDV26_08375).
  UDP-N-acetylmuramoyl-L-alanyl-gamma-D-glutamyl-L-lysine <=> UDPMurNAc(oyl-L-Ala-D-gamma-Glu-L-Lys-D-Ala-D-Ala). ATP + UDP-N-acetylmuramoyl-L-alanyl-gamma-D-glutamyl-L-lysine + D-Alanyl-D-alanine <=> ADP + Orthophosphate + UDPMurNAc(oyl-L-Ala-D-gamma-Glu-L-Lys-D-Ala-D-Ala) (R04573, EC 6.3.2.10). Catalysed by UDP-N-acetylmuramoyl-tripeptide--D-alanyl-D-alanine ligase: CDV26_08480.
  UDPMurNAc(oyl-L-Ala-D-gamma-Glu-L-Lys-D-Ala-D-Ala) <=> MurAc(oyl-L-Ala-D-gamma-Glu-L-Lys-D-Ala-D-Ala)-diphospho-undecaprenol. UDPMurNAc(oyl-L-Ala-D-gamma-Glu-L-Lys-D-Ala-D-Ala) + di-trans,poly-cis-Undecaprenyl phosphate <=> UMP + MurAc(oyl-L-Ala-D-gamma-Glu-L-Lys-D-Ala-D-Ala)-diphospho-undecaprenol (R05629, EC 2.7.8.13). Catalysed by phospho-N-acetylmuramoyl-pentapeptide-transferase: CDV26_08380.
  MurAc(oyl-L-Ala-D-gamma-Glu-L-Lys-D-Ala-D-Ala)-diphospho-undecaprenol <=> Undecaprenyl-diphospho-N-acetylmuramoyl-(N-acetylglucosamine)-L-alanyl-gamma-D-glutamyl-L-lysyl-D-alanyl-D-alanine. MurAc(oyl-L-Ala-D-gamma-Glu-L-Lys-D-Ala-D-Ala)-diphospho-undecaprenol + UDP-N-acetyl-alpha-D-glucosamine <=> Undecaprenyl-diphospho-N-acetylmuramoyl-(N-acetylglucosamine)-L-alanyl-gamma-D-glutamyl-L-lysyl-D-alanyl-D-alanine + UDP (R05662, EC 2.4.1.227). Catalysed by UDP-N-acetylglucosamine--N-acetylmuramyl-(pentapeptide) pyrophosphoryl-undecaprenol N-acetylglucosamine transferase: murG.
  XTP <=> Xanthosine 5'-phosphate. XTP + H2O <=> Xanthosine 5'-phosphate + Diphosphate (R02720, EC 3.6.1.66). Catalysed by XTP/dITP diphosphohydrolase: rdgB.
  Pantetheine <=> Pantetheine 4'-phosphate. ATP + Pantetheine <=> ADP + Pantetheine 4'-phosphate (R02971, EC 2.7.1.33). Catalysed by type III pantothenate kinase: CDV26_05030, CDV26_10490.
  UDP-N-acetylmuramoyl-L-alanine <=> UDP-N-acetylmuramate. ATP + UDP-N-acetylmuramate + L-Alanine <=> ADP + Orthophosphate + UDP-N-acetylmuramoyl-L-alanine (R03193, EC 6.3.2.8). Catalysed by UDP-N-acetylmuramate--alanine ligase: murC (CDV26_00780).
  Carbamate <=> Carbamoyl phosphate. ATP + Carbamate <=> ADP + Carbamoyl phosphate (R01395, EC 6.3.5.5). Catalysed by carbamoyl-phosphate synthase large subunit: CDV26_00495; carbamoyl-phosphate synthase small subunit: CDV26_00500.
  L-Selenocysteine <=> L-Alanine + Hydrogen selenide. L-Selenocysteine + Reduced acceptor <=> Hydrogen selenide + L-Alanine + Acceptor (R03599, EC 4.4.1.16). Catalysed by cysteine desulfurase / selenocysteine lyase: CDV26_03585.
  Glutaminyl-tRNA <=> L-Glutamine. ATP + L-Glutamine + tRNA(Gln) <=> AMP + Diphosphate + Glutaminyl-tRNA (R03652, EC 6.1.1.18). Catalysed by glutaminyl-tRNA synthetase: CDV26_08390.
  Phylloquinone <=> Phylloquinol. Phylloquinone + NADH + H+ <=> Phylloquinol + NAD+ (R03816, EC 1.6.5.2). Catalysed by NAD(P)H dehydrogenase (quinone): CDV26_01740.
  Glutaminyl-tRNA <=> L-Glutamyl-tRNA(Gln). Glutaminyl-tRNA + L-Glutamate + Orthophosphate + ADP <=> L-Glutamyl-tRNA(Gln) + L-Glutamine + ATP + H2O (R03905, EC 6.3.5.7). Catalysed by aspartyl-tRNA(Asn)/glutamyl-tRNA(Gln) amidotransferase subunit A: CDV26_11080; aspartyl-tRNA(Asn)/glutamyl-tRNA(Gln) amidotransferase subunit B: CDV26_11075; aspartyl-tRNA(Asn)/glutamyl-tRNA(Gln) amidotransferase subunit C: gatC (CDV26_11085).
  Se-Methyl-L-selenocysteine <=> Methaneselenol. Se-Methyl-L-selenocysteine + H2O <=> Pyruvate + Ammonia + Methaneselenol (R09366, EC 4.4.1.1). Catalysed by cystathionine gamma-lyase: CDV26_01035.
  L-Selenomethionine <=> Methaneselenol. L-Selenomethionine + H2O <=> Methaneselenol + Ammonia + 2-Oxobutanoate (R04770, EC 4.4.1.1). Catalysed by cystathionine gamma-lyase: CDV26_01035.
  L-Selenomethionine <=> Selenomethionyl-tRNA(Met). ATP + L-Selenomethionine + tRNA(Met) <=> AMP + Diphosphate + Selenomethionyl-tRNA(Met) (R04773, EC 6.1.1.10). Catalysed by methionyl-tRNA synthetase: metG (CDV26_09465).
  trans-3-Chloroallyl aldehyde <=> trans-3-Chloro-2-propene-1-ol. trans-3-Chloro-2-propene-1-ol + NAD+ <=> trans-3-Chloroallyl aldehyde + NADH + H+ (R05233, EC 1.1.1.1). Catalysed by S-(hydroxymethyl)glutathione dehydrogenase / alcohol dehydrogenase: CDV26_09765.
  cis-3-Chloroallyl aldehyde <=> cis-3-Chloro-2-propene-1-ol. cis-3-Chloro-2-propene-1-ol + NAD+ <=> cis-3-Chloroallyl aldehyde + NADH + H+ (R05234, EC 1.1.1.1). Catalysed by S-(hydroxymethyl)glutathione dehydrogenase / alcohol dehydrogenase: CDV26_09765.
  (R)-Lipoate <=> Lipoyl-AMP. ATP + (R)-Lipoate <=> Diphosphate + Lipoyl-AMP (R07770, EC 6.3.1.20). Catalysed by lipoate---protein ligase: CDV26_05735.
  2-Aminoethylphosphonate <=> (2-Amino-1-hydroxyethyl)phosphonate. 2-Aminoethylphosphonate + 2-Oxoglutarate + Oxygen <=> (2-Amino-1-hydroxyethyl)phosphonate + Succinate + CO2 (R10724, EC 1.14.11.46). Catalysed by 2-aminoethylphosphonate dioxygenase: CDV26_02635.
  (2-Amino-1-hydroxyethyl)phosphonate <=> Glycine. (2-Amino-1-hydroxyethyl)phosphonate + Oxygen <=> Glycine + Orthophosphate (R10722, EC 1.13.11.78). Catalysed by 2-amino-1-hydroxyethylphosphonate dioxygenase (glycine-forming): CDV26_02630.
  (S)-2-Aminobutanoate <=> 2-Oxobutanoate. (S)-2-Aminobutanoate + 2-Oxoglutarate <=> 2-Oxobutanoate + L-Glutamate (R10991, EC 2.6.1.42). Catalysed by branched-chain amino acid aminotransferase: CDV26_00620.
  (S)-2-Aminobutanoate <=> gamma-L-Glutamyl-L-2-aminobutyrate. ATP + L-Glutamate + (S)-2-Aminobutanoate <=> ADP + Orthophosphate + gamma-L-Glutamyl-L-2-aminobutyrate (R10993, EC 6.3.2.2). Catalysed by glutamate---cysteine ligase: gshA.
  gamma-L-Glutamyl-L-2-aminobutyrate <=> Ophthalmate. ATP + gamma-L-Glutamyl-L-2-aminobutyrate + Glycine <=> ADP + Orthophosphate + Ophthalmate (R10994, EC 6.3.2.3). Catalysed by glutathione synthase: CDV26_07445.
  (R)-Lipoate <=> Enzyme N6-(lipoyl)lysine. ATP + (R)-Lipoate + [Lipoyl-carrier protein]-L-lysine <=> Protein N6-(lipoyl)lysine + AMP + Diphosphate (R11143, EC 6.3.1.20). Catalysed by lipoate---protein ligase: CDV26_05735.
  H. pylori KDO2-lipid IVA <=> Stearoyl-KDO2-lipid IVA. Octadecanoyl-[acyl-carrier protein] + H. pylori KDO2-lipid IVA <=> Stearoyl-KDO2-lipid IVA + Acyl-carrier protein (R12193, EC 2.3.1.-). Catalysed by Kdo2-lipid IVA lauroyltransferase/acyltransferase: CDV26_00655, CDV26_00660, CDV26_00740, CDV26_00745.
  Acyl-[acyl-carrier protein] <=> Acyl phosphate. Acyl-[acyl-carrier protein] + Orthophosphate <=> Acyl phosphate + Acyl-carrier protein (R12240, EC 2.3.1.274). Catalysed by phosphate acyltransferase: CDV26_05550.
  (R)-Lipoate <=> Lipoylprotein. ATP + (R)-Lipoate + Glycine cleavage system H <=> Lipoylprotein + AMP + Diphosphate (R12433, EC 6.3.1.20). Catalysed by lipoate---protein ligase: CDV26_05735.
  Dihydrolipoate <=> Dihydrolipoyl-AMP. ATP + Dihydrolipoate <=> Dihydrolipoyl-AMP + Diphosphate (R12434). Catalysed by lipoate---protein ligase: CDV26_05735.
  Acyl-[acyl-carrier protein] + Malonyl-[acyl-carrier protein] <=> 3-Oxoacyl-[acyl-carrier protein] + CO2 + Acyl-carrier protein (R02768, EC 2.3.1.179, 2.3.1.41). Catalysed by 3-oxoacyl-[acyl-carrier-protein] synthase I: CDV26_11275; 3-oxoacyl-[acyl-carrier-protein] synthase II: fabF, CDV26_11290.

[Other genes on the map]
  CDV26_01435: fatty acid desaturase [K00507; EC 1.14.19.1]
  CDV26_10865: F0F1 ATP synthase subunit A [K02108]
  CDV26_10855: F0F1 ATP synthase subunit B [K02109]
  CDV26_10860: ATP F0F1 synthase subunit C [K02110]
  CDV26_10845: F0F1 ATP synthase subunit alpha [K02111; EC 7.1.2.2, 7.2.2.1]
  atpD (CDV26_10835): F0F1 ATP synthase subunit beta [K02112; EC 7.1.2.2, 7.2.2.1]
  CDV26_10850: F0F1 ATP synthase subunit delta [K02113]
  atpC (CDV26_10830): ATP synthase F1 subunit epsilon [K02114]
  atpG (CDV26_10840): ATP synthase F1 subunit gamma [K02115]
  cyoC (CDV26_10205): cytochrome o ubiquinol oxidase subunit III [K02299]
  cyoD (CDV26_10200): cytochrome o ubiquinol oxidase subunit IV [K02300]
  CDV26_06610: cell division protein [K03587; EC 3.4.16.4]
  CDV26_07205: hypothetical protein [K03885; EC 1.6.5.9]
  CDV26_06145: D-alanyl-D-alanine carboxypeptidase [K07258; EC 3.4.16.4]
  dacB (CDV26_05365): D-alanyl-D-alanine carboxypeptidase/D-alanyl-D-alanine-endopeptidase [K07259; EC 3.4.16.4, 3.4.21.-]
  dacB (CDV26_06185): D-alanyl-D-alanine carboxypeptidase/D-alanyl-D-alanine-endopeptidase [K07259; EC 3.4.16.4, 3.4.21.-]
  CDV26_07740: D-alanyl-D-alanine carboxypeptidase [K07260; EC 3.4.17.14]
  CDV26_02710: hypothetical protein [K21469; EC 3.4.16.4]
  CDV26_10340: serine hydrolase [K21469; EC 3.4.16.4]

[Modules complete in this genome]
  Valine/isoleucine biosynthesis, pyruvate => valine / 2-oxobutanoate => isoleucine (M00019)
  Serine biosynthesis, glycerate-3P => serine (M00020)
  Shikimate pathway, phosphoenolpyruvate + erythrose-4P => chorismate (M00022)
  Tryptophan biosynthesis, chorismate => tryptophan (M00023)
  Histidine biosynthesis, PRPP => histidine (M00026)
  De novo purine biosynthesis, PRPP + glutamine => IMP (M00048)
  Adenine ribonucleotide biosynthesis, IMP => ADP,ATP (M00049)
  Guanine ribonucleotide biosynthesis, IMP => GDP,GTP (M00050)
  Pyrimidine ribonucleotide biosynthesis, UMP => UDP/UTP,CDP/CTP (M00052)
  Deoxyribonucleotide biosynthesis, ADP/GDP/CDP/UDP => dATP/dGTP/dCTP/dUTP (M00053)
  beta-Oxidation, acyl-CoA synthesis (M00086)
  Glucuronate degradation, glucuronate => pyruvate + glyceraldehyde-3P (M00061)
  CMP-KDO biosynthesis, ribulose-5P => CMP-KDO (M00063)
  Cysteine biosynthesis, homocysteine + serine => cysteine (M00338)
  NADH:quinone oxidoreductase, prokaryotes (M00144)
  Succinate dehydrogenase, prokaryotes (M00149)
  Citrate cycle, first carbon oxidation, oxaloacetate => 2-oxoglutarate (M00010)
  Citrate cycle, second carbon oxidation, 2-oxoglutarate => oxaloacetate (M00011)
  Glycolysis, core module involving three-carbon compounds (M00002)
  Gluconeogenesis, oxaloacetate => fructose-6P (M00003)
  PRPP biosynthesis, ribose-5P => PRPP (M00005)
  Glutathione biosynthesis, glutamate => glutathione (M00118)
  Pentose phosphate pathway, non-oxidative phase, fructose-6P => ribose-5P (M00007)
  Citrate cycle (TCA cycle, Krebs cycle) (M00009)
  Threonine biosynthesis, aspartate => homoserine => threonine (M00018)
  Coenzyme A biosynthesis, pantothenate => CoA (M00120)
  Biotin biosynthesis, pimeloyl-ACP/CoA => biotin (M00123)
  UDP-Glc biosynthesis, Glc => UDP-Glc (M00549)
  Glycine cleavage system (M00621)
  Galactose degradation, Leloir pathway, galactose => alpha-D-glucose-1P (M00632)
  Cytochrome o ubiquinol oxidase (M00417)
  UDP-Gal biosynthesis, Gal => UDP-Gal (M00554)
  F-type ATPase, prokaryotes and chloroplasts (M00157)
  Phosphate acetyltransferase-acetate kinase pathway, acetyl-CoA => acetate (M00579)
  Leucine biosynthesis, 2-oxoisovalerate => 2-oxoisocaproate (M00432)
  Fatty acid biosynthesis, initiation (M00082)
  Fatty acid biosynthesis, elongation (M00083)
  CAM (Crassulacean acid metabolism), dark (M00168)
  Pyruvate oxidation, pyruvate => acetyl-CoA (M00307)
  Phosphatidylethanolamine (PE) biosynthesis, PA => PS => PE (M00093)
  Arginine biosynthesis, ornithine => arginine (M00844)
  Glycogen degradation, glycogen => glucose-6P (M00855)
  Glycogen biosynthesis, glucose-1P => glycogen/starch (M00854)
  Lipoic acid biosynthesis, plants and bacteria, octanoyl-ACP => dihydrolipoyl-E2/H (M00881)
  Pyrimidine deoxyribonucleotide biosynthesis, UDP => dTTP (M00938)
  Proline degradation, proline => glutamate (M00970)
  UDP-GlcNAc biosynthesis, prokaryotes, Fru-6P => UDP-GlcNAc (M00909)
  Pyridoxal phosphate biosynthesis, R5P + glyceraldehyde-3P + glutamine => pyridoxal-P (M00916)
  UDP-MurNAc biosynthesis, Fru-6P => UDP-MurNAc (M00995)
  GDP-Man biosynthesis, Fru-6P => GDP-Man (M01000)
